Folate Metabolism in an organism or community that the file does not name
Subsystem of target_model_Cluster03_t1pks_t3pks_nrps (kaist-sbml/gem), a genome-scale metabolic model of an organism or community that the file does not name. It holds 8 reactions and 36 genes.

1. Glycolaldehyde dehydrogenase (GCALDD), EC 1.2.1.21
   NAD+ + Glycolaldehyde + H2O => NADH + 2 H+ + Glycolate  (cytoplasm)
   Genes: SVEN_RS26395 or SVEN_RS10005 or SVEN_RS35375 or SVEN_RS05885 or SVEN_RS06470 or SVEN_RS12415 or SVEN_RS22155 or SVEN_RS01540 or SVEN_RS22740 or SVEN_RS00585 or SVEN_RS27650 or SVEN_RS26525 or SVEN_RS00940 or SVEN_RS16190 or SVEN_RS02380 or SVEN_RS33565 or SVEN_RS15285 or SVEN_RS26455

2. Aminomethyltransferase (FOMETRi), EC 2.1.2.10
   H+ + 5-Formyltetrahydrofolate => 5,10-Methenyltetrahydrofolate + H2O  (cytoplasm)
   Genes: SVEN_RS14980

3. methenyltetrahydrofolate cyclohydrolase (MTHFC), EC 1.5.1.15, 3.5.4.9
   H2O + 5,10-Methenyltetrahydrofolate <=> 10-Formyltetrahydrofolate + H+  (cytoplasm)
   Genes: SVEN_RS22320 or SVEN_RS35920

4. formyltetrahydrofolate deformylase (FTHFD), EC 3.5.1.10
   10-Formyltetrahydrofolate + H2O => 5,6,7,8-Tetrahydrofolate + H+ + Formate  (cytoplasm)
   Genes: SVEN_RS20960

5. Glycine Cleavage System (GLYCL), EC 1.4.4.2, 1.8.1.4, 2.1.2.10
   5,6,7,8-Tetrahydrofolate + Glycine + NAD+ => NADH + Ammonium + CO2 + 5,10-Methylenetetrahydrofolate  (cytoplasm)
   Genes: (SVEN_RS34225 and SVEN_RS34090 and SVEN_RS18435 and SVEN_RS04665 and SVEN_RS25520 and SVEN_RS25525) or SVEN_RS22785 or SVEN_RS00720 or SVEN_RS09055 or SVEN_RS18435

6. methylenetetrahydrofolate dehydrogenase (NADP) (MTHFD), EC 1.5.1.5
   5,10-Methylenetetrahydrofolate + NADP+ <=> 5,10-Methenyltetrahydrofolate + NADPH  (cytoplasm)
   Genes: SVEN_RS22320 or SVEN_RS35920

7. Tetrahydrofolate aminomethyltransferase (THFAT), EC 2.1.2.10
   H2O + 5,10-Methenyltetrahydrofolate => 5-Formyltetrahydrofolate + H+  (cytoplasm)
   Genes: SVEN_RS24890 or SVEN_RS22395 or SVEN_RS25515 or SVEN_RS24890 or SVEN_RS22395 or SVEN_RS25515

8. 5,10-methylenetetrahydrofolate reductase (NADH) (MTHFR2), EC 1.5.1.20
   5,10-Methylenetetrahydrofolate + 2 H+ + NADH => 5-Methyltetrahydrofolate + NAD+  (cytoplasm)
   Genes: SVEN_RS08655 or SVEN_RS20250